AGORA2 Escherichia coli CUMT8: Glycerophospholipid metabolism (part 2 of 2)
Organism: Escherichia coli CUMT8
204 reactions and 73 genes.

104. isotetradecanoyl-glycerol-3-phosphate O-acyltransferase (G3PATI14), EC 2.3.1.15
   Glycerol 3-phosphate + H+ + fa1coa,Iso-C14:0 CoA Isotetradecanoyl-CoA → 1-isotetradecanoyl-sn-glycerol 3-phosphate (12-methyl-tridecanoyl, iso-C14) + CoA  (cytosol)
   Genes: (ECMT8_RS06605 or WP_001272796.1) or (ECMT8_RS02435 and ECMT8_RS20380)
   MetaNetX MNXR28664

105. isotetradecanoyl-1-acylglycerol-3-phosphate O-acyltransferase (ACOAAGPATI14), EC 2.3.1.51
   1-isotetradecanoyl-sn-glycerol 3-phosphate (12-methyl-tridecanoyl, iso-C14) + fa1coa,Iso-C14:0 CoA Isotetradecanoyl-CoA → CoA + H+ + 1,2-diisotetradecanoyl-sn-glycerol 3-phosphate (12-methyl-tridecanoyl, iso-C14)  (cytosol)
   Genes: ECMT8_RS20155
   MetaNetX MNXR28673

106. isotetradecanoyl-phosphatidate cytidylyltransferase (DASYNI14), EC 2.7.7.41
   CTP + H+ + 1,2-diisotetradecanoyl-sn-glycerol 3-phosphate (12-methyl-tridecanoyl, iso-C14) → CDP-1,2-diisotetradecanoylglycerol (12-methyl-tridecanoyl, iso-C14) + Diphosphate  (cytosol)
   Genes: ECMT8_RS03760 or WP_000922446.1 or ECMT8_RS04115
   MetaNetX MNXR80503

107. isotetradecanoyl-CDPdiacylglycerolsn-glycerol-3-phosphate 3-phosphatidyltransferase (PGSAI14), EC 2.7.8.5
   CDP-1,2-diisotetradecanoylglycerol (12-methyl-tridecanoyl, iso-C14) + Glycerol 3-phosphate → CMP + H+ + Phosphatidylglycerophosphate (12-methyltridecanoyl, iso-C14)  (cytosol)
   Genes: ECMT8_RS10445 or WP_001160187.1 or ECMT8_RS03755
   MetaNetX MNXR28718

108. isotetradecanoyl-Phosphatidylglycerophosphate phosphohydrolase (PGPPI14), EC 3.1.3.27
   H2O + Phosphatidylglycerophosphate (12-methyltridecanoyl, iso-C14) → Phosphatidylglycerol (12-methyltridecanoyl, iso-C14) + phosphate  (cytosol)
   Genes: (WP_000154044.1 or ECMT8_RS16275) or (WP_001256538.1 or ECMT8_RS03255)
   MetaNetX MNXR28724

109. isotetradecanoyl-CDPdiacylglycerol-serine O-phosphatidyltransferase (PSSAI14), EC 2.7.8.8
   CDP-1,2-diisotetradecanoylglycerol (12-methyl-tridecanoyl, iso-C14) + L-serine → CMP + H+ + Phosphatidylserine (12-methyl-tridecanoyl, iso-C14)  (cytosol)
   Genes: ECMT8_RS06840
   MetaNetX MNXR28685

110. isotetradecanoyl-phosphatidylserine decarboxylase (PSDI14), EC 4.1.1.65
   H+ + Phosphatidylserine (12-methyl-tridecanoyl, iso-C14) → CO2 + Phosphatidylethanolamine (12-methyl-tridecanoyl, iso-C14)  (cytosol)
   Genes: WP_000934940.1 or ECMT8_RS06025
   MetaNetX MNXR28691

111. isopentadecanoyl-glycerol-3-phosphate O-acyltransferase (G3PATI15), EC 2.3.1.15
   Glycerol 3-phosphate + H+ + fa3coa,Iso-C15:0 CoA Isopentadecanoyl-CoA → 1-isopentadecanoyl-sn-glycerol 3-phosphate (13-methyl-tetradecanoyl, iso-C15) + CoA  (cytosol)
   Genes: (WP_001272796.1 or ECMT8_RS06605) or (ECMT8_RS02435 and ECMT8_RS20380)
   MetaNetX MNXR28665

112. isopentadecanoyl-1-acylglycerol-3-phosphate O-acyltransferase (ACOAAGPATI15), EC 2.3.1.51
   1-isopentadecanoyl-sn-glycerol 3-phosphate (13-methyl-tetradecanoyl, iso-C15) + fa3coa,Iso-C15:0 CoA Isopentadecanoyl-CoA → CoA + H+ + 1,2-diisopentadecanoyl-sn-glycerol 3-phosphate (13-methyl-tetradecanoyl, iso-C15)  (cytosol)
   Genes: ECMT8_RS20155
   MetaNetX MNXR28674

113. isopentadecanoyl-phosphatidate cytidylyltransferase (DASYNI15), EC 2.7.7.41
   CTP + H+ + 1,2-diisopentadecanoyl-sn-glycerol 3-phosphate (13-methyl-tetradecanoyl, iso-C15) → CDP-1,2-diisopentadecanoylglycerol (13-methyl-tetradecanoyl, iso-C15) + Diphosphate  (cytosol)
   Genes: ECMT8_RS04115 or WP_000922446.1 or ECMT8_RS03760
   MetaNetX MNXR80504

114. isopentadecanoyl-CDPdiacylglycerolsn-glycerol-3-phosphate 3-phosphatidyltransferase (PGSAI15), EC 2.7.8.5
   CDP-1,2-diisopentadecanoylglycerol (13-methyl-tetradecanoyl, iso-C15) + Glycerol 3-phosphate → CMP + H+ + Phosphatidylglycerophosphate (13-methyltetradecanoyl, iso-C15)  (cytosol)
   Genes: ECMT8_RS03755 or WP_001160187.1 or ECMT8_RS10445
   MetaNetX MNXR28719

115. isopentadecanoyl-Phosphatidylglycerophosphate phosphohydrolase (PGPPI15), EC 3.1.3.27
   H2O + Phosphatidylglycerophosphate (13-methyltetradecanoyl, iso-C15) → Phosphatidylglycerol (13-methyltetradecanoyl, iso-C15) + phosphate  (cytosol)
   Genes: (WP_000154044.1 or ECMT8_RS16275) or (ECMT8_RS03255 or WP_001256538.1)
   MetaNetX MNXR28725

116. isopentadecanoyl-CDPdiacylglycerol-serine O-phosphatidyltransferase (PSSAI15), EC 2.7.8.8
   CDP-1,2-diisopentadecanoylglycerol (13-methyl-tetradecanoyl, iso-C15) + L-serine → CMP + H+ + Phosphatidylserine (13-methyl-tetradecanoyl, iso-C15)  (cytosol)
   Genes: ECMT8_RS06840
   MetaNetX MNXR28686

117. isopentadecanoyl-phosphatidylserine decarboxylase (PSDI15), EC 4.1.1.65
   H+ + Phosphatidylserine (13-methyl-tetradecanoyl, iso-C15) → CO2 + Phosphatidylethanolamine (13-methyl-tetradecanoyl, iso-C15)  (cytosol)
   Genes: ECMT8_RS06025 or WP_000934940.1
   MetaNetX MNXR28692

118. isohexadecanoyl-glycerol-3-phosphate O-acyltransferase (G3PATI16), EC 2.3.1.15
   Glycerol 3-phosphate + H+ + fa6coa,Iso-C16:0 CoA Isohexadecanoyl-CoA → 1-isohexadecanoyl-sn-glycerol 3-phosphate (14-methyl-pentadecanoyl, iso-C16) + CoA  (cytosol)
   Genes: (WP_001272796.1 or ECMT8_RS06605) or (ECMT8_RS20380 and ECMT8_RS02435)
   MetaNetX MNXR28667

119. isohexadecanoyl-1-acylglycerol-3-phosphate O-acyltransferase (ACOAAGPATI16), EC 2.3.1.51
   1-isohexadecanoyl-sn-glycerol 3-phosphate (14-methyl-pentadecanoyl, iso-C16) + fa6coa,Iso-C16:0 CoA Isohexadecanoyl-CoA → CoA + H+ + 1,2-diisohexadecanoyl-sn-glycerol 3-phosphate (14-methyl-pentadecanoyl, iso-C16)  (cytosol)
   Genes: ECMT8_RS20155
   MetaNetX MNXR28676

120. isohexadecanoyl-phosphatidate cytidylyltransferase (DASYNI16), EC 2.7.7.41
   CTP + H+ + 1,2-diisohexadecanoyl-sn-glycerol 3-phosphate (14-methyl-pentadecanoyl, iso-C16) → CDP-1,2-diisohexadecanoylglycerol (14-methyl-pentadecanoyl, iso-C16) + Diphosphate  (cytosol)
   Genes: ECMT8_RS03760 or WP_000922446.1 or ECMT8_RS04115
   MetaNetX MNXR80506

121. isohexadecanoyl-CDPdiacylglycerolsn-glycerol-3-phosphate 3-phosphatidyltransferase (PGSAI16), EC 2.7.8.5
   CDP-1,2-diisohexadecanoylglycerol (14-methyl-pentadecanoyl, iso-C16) + Glycerol 3-phosphate → CMP + H+ + Phosphatidylglycerophosphate (14-methylpentadecanoyl, iso-C16)  (cytosol)
   Genes: ECMT8_RS03755 or WP_001160187.1 or ECMT8_RS10445
   MetaNetX MNXR28721

122. isohexadecanoyl-Phosphatidylglycerophosphate phosphohydrolase (PGPPI16), EC 3.1.3.27
   H2O + Phosphatidylglycerophosphate (14-methylpentadecanoyl, iso-C16) → Phosphatidylglycerol (14-methylpentadecanoyl, iso-C16) + phosphate  (cytosol)
   Genes: (WP_000154044.1 or ECMT8_RS16275) or (ECMT8_RS03255 or WP_001256538.1)
   MetaNetX MNXR28727

123. isohexadecanoyl-CDPdiacylglycerol-serine O-phosphatidyltransferase (PSSAI16), EC 2.7.8.8
   CDP-1,2-diisohexadecanoylglycerol (14-methyl-pentadecanoyl, iso-C16) + L-serine → CMP + H+ + Phosphatidylserine (14-methyl-pentadecanoyl, iso-C16)  (cytosol)
   Genes: ECMT8_RS06840
   MetaNetX MNXR28688

124. isohexadecanoyl-phosphatidylserine decarboxylase (PSDI16), EC 4.1.1.65
   H+ + Phosphatidylserine (14-methyl-pentadecanoyl, iso-C16) → CO2 + Phosphatidylethanolamine (14-methyl-pentadecanoyl, iso-C16)  (cytosol)
   Genes: WP_000934940.1 or ECMT8_RS06025
   MetaNetX MNXR28694

125. isoheptadecanoyl-glycerol-3-phosphate O-acyltransferase (G3PATI17), EC 2.3.1.15
   Glycerol 3-phosphate + fa11coa, Iso-C17:0 CoA Isoheptadecanoyl-CoA → 1-isoheptadecanoyl-sn-glycerol 3-phosphate (15-methyl-hexadecanoyl, iso-C17) + CoA  (cytosol)
   Genes: (ECMT8_RS06605 or WP_001272796.1) or (ECMT8_RS20380 and ECMT8_RS02435)
   MetaNetX MNXR28662

126. isoheptadecanoyl-1-acylglycerol-3-phosphate O-acyltransferase (ACOAAGPATI17), EC 2.3.1.51
   1-isoheptadecanoyl-sn-glycerol 3-phosphate (15-methyl-hexadecanoyl, iso-C17) + fa11coa, Iso-C17:0 CoA Isoheptadecanoyl-CoA → CoA + 1,2-diisoheptadecanoyl-sn-glycerol 3-phosphate (15-methyl-hexadecanoyl, iso-C17)  (cytosol)
   Genes: ECMT8_RS20155
   MetaNetX MNXR28672

127. isoheptadecanoyl-phosphatidate cytidylyltransferase (DASYNI17), EC 2.7.7.41
   CTP + H+ + 1,2-diisoheptadecanoyl-sn-glycerol 3-phosphate (15-methyl-hexadecanoyl, iso-C17) → CDP-1,2-diisoheptadecanoylglycerol (15-methyl-hexadecanoyl, iso-C17) + Diphosphate  (cytosol)
   Genes: ECMT8_RS04115 or WP_000922446.1 or ECMT8_RS03760
   MetaNetX MNXR80501

128. isoheptadecanoyl-CDPdiacylglycerolsn-glycerol-3-phosphate 3-phosphatidyltransferase (PGSAI17), EC 2.7.8.5
   CDP-1,2-diisoheptadecanoylglycerol (15-methyl-hexadecanoyl, iso-C17) + Glycerol 3-phosphate → CMP + H+ + Phosphatidylglycerophosphate (15-methyl-hexadecanoyl, iso-C17)  (cytosol)
   Genes: WP_001160187.1 or ECMT8_RS10445 or ECMT8_RS03755
   MetaNetX MNXR28716

129. isoheptadecanoyl-Phosphatidylglycerophosphate phosphohydrolase (PGPPI17), EC 3.1.3.27
   H2O + Phosphatidylglycerophosphate (15-methyl-hexadecanoyl, iso-C17) → Phosphatidylglycerol (15-methyl-hexadecanoyl, iso-C17) + phosphate  (cytosol)
   Genes: (WP_000154044.1 or ECMT8_RS16275) or (ECMT8_RS03255 or WP_001256538.1)
   MetaNetX MNXR28722

130. isoheptadecanoyl-CDPdiacylglycerol-serine O-phosphatidyltransferase (PSSAI17), EC 2.7.8.8
   CDP-1,2-diisoheptadecanoylglycerol (15-methyl-hexadecanoyl, iso-C17) + L-serine → CMP + H+ + Phosphatidylserine (15-methyl-hexadecanoyl, iso-C17)  (cytosol)
   Genes: ECMT8_RS06840
   MetaNetX MNXR28683

131. isoheptadecanoyl-phosphatidylserine decarboxylase (PSDI17), EC 4.1.1.65
   H+ + Phosphatidylserine (15-methyl-hexadecanoyl, iso-C17) → CO2 + Phosphatidylethanolamine (15-methyl-hexadecanoyl, iso-C17)  (cytosol)
   Genes: WP_000934940.1 or ECMT8_RS06025
   MetaNetX MNXR28689

132. Glycerol-3-Phosphate Dehydrogenase (NAD) (G3PD1), EC 1.1.1.94
   Glycerol 3-phosphate + NAD+ ⇌ Dihydroxyacetone phosphate + H+ + NADH  (cytosol)
   Genes: ECMT8_RS12900 or ECMT8_RS12900
   MetaNetX MNXR2438

133. Alkaline Phosphatase (ALKP), EC 3.1.3.1
   Dihydroxyacetone phosphate + H2O → glycerone + phosphate  (cytosol)
   Genes: (WP_001447344.1 or ECMT8_RS16100) or (WP_000985587.1 or WP_000114278.1)
   MetaNetX MNXR662

134. Acyl-CoA:glycerone-phosphate O-acyltransferase (GPOAT)
   Acyl coenzyme A + Dihydroxyacetone phosphate ⇌ 1-acylglycerone 3-phosphate(2-) + CoA + H+  (cytosol)
   Genes: ECMT8_RS06780 or WP_001122789.1

135. glycerol-3-phosphate dehydrogenase (NADP) (G3PD2), EC 1.1.1.94
   Glycerol 3-phosphate + NADP+ → Dihydroxyacetone phosphate + H+ + NADPH  (cytosol)
   Genes: ECMT8_RS12900 or ECMT8_RS12900
   Rhea 11099; KEGG R00844; MetaNetX MNXR99877

136. glycerol-3-phosphate dehydrogenase (ubiquinone-8) (G3PD5), EC 1.1.99.5
   Glycerol 3-phosphate + Ubiquinone-8 → Dihydroxyacetone phosphate + Ubiquinol-8  (cytosol)
   Genes: WP_000448139.1
   MetaNetX MNXR69074

137. glycerol-3-phosphate dehydrogenase (menaquinone-8) (G3PD6), EC 1.1.99.5
   Glycerol 3-phosphate + Menaquinone 8 → Dihydroxyacetone phosphate + Menaquinol 8  (cytosol)
   Genes: ECMT8_RS14485 or ((ECMT8_RS08720 or WP_001209921.1) and (ECMT8_RS08725 or WP_000857257.1))
   MetaNetX MNXR26706

138. glycerol-3-phosphate dehydrogenase (demethylmenaquinone-8) (G3PD7), EC 1.1.99.5
   2-Demethylmenaquinone 8 + Glycerol 3-phosphate → 2-Demethylmenaquinol 8 + Dihydroxyacetone phosphate  (cytosol)
   Genes: ECMT8_RS14485 or ((ECMT8_RS08725 or WP_000857257.1) and (WP_001209921.1 or ECMT8_RS08720))
   MetaNetX MNXR69075

139. glycerol 3 phosphate dehydrogenase FAD irreversible (G3PD8i)
   FAD + Glycerol 3-phosphate → Dihydroxyacetone phosphate + FADH2  (cytosol)
   Genes: (WP_001209921.1 or ECMT8_RS08720) or ECMT8_RS14485 or (WP_000857257.1 or ECMT8_RS08725) or WP_000448139.1

140. Glycerol:NADP+ Oxidoreductase (r0245), EC 1.1.1.72
   Glycerol + NADP+ ⇌ D-Glyceraldehyde + H+ + NADPH  (cytosol)
   Genes: WP_001058807.1

141. Phosphatidylserine syntase (n-C14:0) (PSSA140), EC 2.7.8.8
   CDP-1,2-ditetradecanoylglycerol + L-serine → CMP + H+ + phosphatidylserine (ditetradecanoyl, n-C14:0)  (cytosol)
   Genes: ECMT8_RS06840
   MetaNetX MNXR69813

142. Phosphatidylserine decarboxylase (n-C14:0) (PSD140), EC 4.1.1.65
   H+ + phosphatidylserine (ditetradecanoyl, n-C14:0) → CO2 + phosphatidylethanolamine (ditetradecanoyl, n-C14:0)  (cytosol)
   Genes: ECMT8_RS06025 or WP_000934940.1
   MetaNetX MNXR69802

143. N-Acyl-L-amino-acid amidohydrolase (ALAAH)
   N-Acyl-L-amino acid + H2O ⇌ R total + H+ + L-2-Amino acid  (cytosol)
   Genes: WP_000308725.1

144. 6-carboxyhexanoate-CoA ligase (CHCOAL), EC 6.2.1.14
   ATP + CoA + Pimelate → AMP + Pimeloyl-CoA + Diphosphate  (cytosol)
   MetaNetX MNXR1141

145. diacylglycerol kinase (n-C12:0) (DAGK120), EC 2.7.1.107
   1,2-Diacyl-sn-glycerol (didodecanoyl, n-C12:0) + ATP → ADP + H+ + 1,2-didodecanoyl-sn-glycerol 3-phosphate  (cytosol)
   Genes: ECMT8_RS06600 or WP_000002907.1
   MetaNetX MNXR94179

146. diacylglycerol kinase (n-C14:0) (DAGK140), EC 2.7.1.107
   1,2-Diacyl-sn-glycerol (ditetradecanoyl, n-C14:0) + ATP → ADP + H+ + 1,2-ditetradecanoyl-sn-glycerol 3-phosphate  (cytosol)
   Genes: ECMT8_RS06600 or WP_000002907.1
   MetaNetX MNXR94180

147. diacylglycerol kinase (n-C14:1) (DAGK141), EC 2.7.1.107
   1,2-Diacyl-sn-glycerol (ditetradec-7-enoyl, n-C14:1) + ATP → ADP + H+ + 1,2-ditetradec-7-enoyl-sn-glycerol 3-phosphate  (cytosol)
   Genes: WP_000002907.1 or ECMT8_RS06600
   MetaNetX MNXR94181

148. diacylglycerol kinase (n-C16:0) (DAGK160), EC 2.7.1.107
   1,2-Diacyl-sn-glycerol (dihexadecanoyl, n-C16:0) + ATP → ADP + H+ + 1,2-dihexadecanoyl-sn-glycerol 3-phosphate  (cytosol)
   Genes: WP_000002907.1 or ECMT8_RS06600
   MetaNetX MNXR82117

149. diacylglycerol kinase (n-C16:1) (DAGK161), EC 2.7.1.107
   1,2-Diacyl-sn-glycerol (dihexadec-9-enoyl, n-C16:1) + ATP → ADP + H+ + 1,2-dihexadec-9-enoyl-sn-glycerol 3-phosphate  (cytosol)
   Genes: WP_000002907.1 or ECMT8_RS06600
   MetaNetX MNXR94182

150. diacylglycerol kinase (n-C18:0) (DAGK180), EC 2.7.1.107
   1,2-Diacyl-sn-glycerol (dioctadecanoyl, n-C18:0) + ATP → ADP + H+ + 1,2-dioctadecanoyl-sn-glycerol 3-phosphate  (cytosol)
   Genes: ECMT8_RS06600 or WP_000002907.1
   MetaNetX MNXR94183

151. diacylglycerol kinase (n-C18:1) (DAGK181), EC 2.7.1.107
   1,2-Diacyl-sn-glycerol (dioctadec-11-enoyl, n-C18:1) + ATP → ADP + H+ + 1,2-dioctadec-11-enoyl-sn-glycerol 3-phosphate  (cytosol)
   Genes: WP_000002907.1 or ECMT8_RS06600
   MetaNetX MNXR94184

152. Ethanolamine-Phosphate Cytidylyltransferase (EPCTX), EC 2.7.7.14
   (2-Aminoethyl)phosphonate + CTP + H+ → CMP-2-aminoethylphosphonate + Diphosphate  (cytosol)
   Genes: ECMT8_RS17300

153. Glycerophosphodiester Phosphodiesterase (Glycerophosphocholine) (GPDDA1), EC 3.1.4.2, 3.1.4.46
   sn-Glycero-3-phosphocholine + H2O → Choline + Glycerol 3-phosphate + H+  (cytosol)
   Genes: (WP_000073590.1 or WP_000779084.1 or ECMT8_RS14365) or ECMT8_RS08735
   Rhea 16064; KEGG R01030; MetaNetX MNXR100410

154. Choline dehydrogenase (NADP) (CHOLDH)
   Choline + NADP+ ⇌ betaine aldehyde + H+ + NADPH  (cytosol)
   Genes: WP_001345756.1 or ECMT8_RS12695 or ECMT8_RS13675 or WP_001389176.1 or ECMT8_RS03065 or ECMT8_RS05515 or ECMT8_RS15860

155. Phosphatidylcholine:Sterol O-Acyltransferase (HMR_0634), EC 2.3.1.43
   cholesterol + Phosphatidylcholine → lysophosphatidylcholine + cholesterol ester  (cytosol)
   Genes: ECMT8_RS00450 or WP_000524972.1 or WP_000118835.1
   Rhea 21207; KEGG R02114

156. Lysolecithin 2,3-acylmutase (LPCHOL23AM)
   2-Acyl-Sn-Glycero-3-Phosphocholine ⇌ lysophosphatidylcholine  (cytosol)
   Genes: WP_000071134.1 or ECMT8_RS21005

157. anteisoheptadecanoyl-Diacylglycerol kinase (IAHDGK), EC 2.7.1.107
   1,2-Dianteisoheptadecanoyl-sn-glycerol + ATP → ADP + H+ + 1,2-dianteisoheptadecanoyl-sn-glycerol 3-phosphate (14-methyl-hexadecanoyl, anteiso-C17)  (cytosol)
   Genes: WP_000002907.1 or ECMT8_RS06600
   MetaNetX MNXR28711

158. anteisopentadecanoyl-Diacylglycerol kinase (IAPDGK), EC 2.7.1.107
   1,2-Dianteisopentadecanoyl-sn-glycerol + ATP → ADP + H+ + 1,2-dianteisopentadecanoyl-sn-glycerol 3-phosphate (12-methyl-tetradecanoyl, anteiso-C15)  (cytosol)
   Genes: WP_000002907.1 or ECMT8_RS06600
   MetaNetX MNXR28714

159. isoheptadecanoyl-Diacylglycerol kinase (IHDGK), EC 2.7.1.107
   1,2-Diisoheptadecanoyl-sn-glycerol + ATP → ADP + H+ + 1,2-diisoheptadecanoyl-sn-glycerol 3-phosphate (15-methyl-hexadecanoyl, iso-C17)  (cytosol)
   Genes: ECMT8_RS06600 or WP_000002907.1
   MetaNetX MNXR28710

160. isohexadecanoyl-Diacylglycerol kinase (IHXDGK), EC 2.7.1.107
   1,2-Diisohexadecanoyl-sn-glycerol + ATP → ADP + H+ + 1,2-diisohexadecanoyl-sn-glycerol 3-phosphate (14-methyl-pentadecanoyl, iso-C16)  (cytosol)
   Genes: ECMT8_RS06600 or WP_000002907.1
   MetaNetX MNXR28715

161. isopentadecanoyl-Diacylglycerol kinase (IPDGK), EC 2.7.1.107
   1,2-Diisopentadecanoyl-sn-glycerol + ATP → ADP + H+ + 1,2-diisopentadecanoyl-sn-glycerol 3-phosphate (13-methyl-tetradecanoyl, iso-C15)  (cytosol)
   Genes: WP_000002907.1 or ECMT8_RS06600
   MetaNetX MNXR28713

162. isotetradecanoyl-Diacylglycerol kinase (ITDGK), EC 2.7.1.107
   1,2-Diisotetradecanoyl-sn-glycerol + ATP → ADP + H+ + 1,2-diisotetradecanoyl-sn-glycerol 3-phosphate (12-methyl-tridecanoyl, iso-C14)  (cytosol)
   Genes: ECMT8_RS06600 or WP_000002907.1
   MetaNetX MNXR28712

163. Lysophospholipase L1 (2-acylglycerophosphoethanolamine, n-C12:0) (LPLIPAL1E120), EC 3.1.1.5
   1-Acyl-sn-glycero-3-phosphoethanolamine (n-C12:0) + H2O → laurate + sn-Glycero-3-phosphoethanolamine + H+  (cytosol)
   Genes: ECMT8_RS22420 or WP_000487654.1
   MetaNetX MNXR94194

164. Glycerophosphodiester phosphodiesterase (Glycerophosphoethanolamine) (GPDDA2), EC 3.1.4.46
   sn-Glycero-3-phosphoethanolamine + H2O → Ethanolamine + Glycerol 3-phosphate + H+  (cytosol)
   Genes: (ECMT8_RS14365 or WP_000779084.1 or WP_000073590.1) or ECMT8_RS08735
   MetaNetX MNXR2803

165. Lysophospholipase L1 (2-acylglycerophosphoethanolamine, n-C14:0) (LPLIPAL1E140), EC 3.1.1.5
   1-Acyl-sn-glycero-3-phosphoethanolamine (n-C14:0) + H2O → sn-Glycero-3-phosphoethanolamine + H+ + tetradecanoate (n-C14:0)  (cytosol)
   Genes: ECMT8_RS22420 or WP_000487654.1
   MetaNetX MNXR3277

166. Lysophospholipase L1 (2-acylglycerophosphoethanolamine, n-C14:1) (LPLIPAL1E141), EC 3.1.1.5
   1-Acyl-sn-glycero-3-phosphoethanolamine (n-C14:1) + H2O → sn-Glycero-3-phosphoethanolamine + H+ + tetradecenoate (n-C14:1)  (cytosol)
   Genes: ECMT8_RS22420 or WP_000487654.1
   MetaNetX MNXR94195

167. Lysophospholipase L1 (2-acylglycerophosphoethanolamine, n-C16:0) (LPLIPAL1E160), EC 3.1.1.5
   1-Acyl-sn-glycero-3-phosphoethanolamine (n-C16:0) + H2O → sn-Glycero-3-phosphoethanolamine + H+ + Hexadecanoate (n-C16:0)  (cytosol)
   Genes: WP_000487654.1 or ECMT8_RS22420
   MetaNetX MNXR3279

168. Lysophospholipase L1 (2-acylglycerophosphoethanolamine, n-C16:1) (LPLIPAL1E161), EC 3.1.1.5
   1-Acyl-sn-glycero-3-phosphoethanolamine (n-C16:1) + H2O → sn-Glycero-3-phosphoethanolamine + H+ + Hexadecenoate (n-C16:1)  (cytosol)
   Genes: WP_000487654.1 or ECMT8_RS22420
   MetaNetX MNXR94196

169. Lysophospholipase L1 (2-acylglycerophosphoethanolamine, n-C18:0) (LPLIPAL1E180), EC 3.1.1.5
   1-Acyl-sn-glycero-3-phosphoethanolamine (n-C18:0) + H2O → sn-Glycero-3-phosphoethanolamine + H+ + octadecanoate (n-C18:0)  (cytosol)
   Genes: ECMT8_RS22420 or WP_000487654.1
   MetaNetX MNXR80382

170. Lysophospholipase L1 (2-acylglycerophosphoethanolamine, n-C18:1) (LPLIPAL1E181), EC 3.1.1.5
   1-Acyl-sn-glycero-3-phosphoethanolamine (n-C18:1) + H2O → sn-Glycero-3-phosphoethanolamine + H+ + octadecenoate (n-C18:1)  (cytosol)
   Genes: WP_000487654.1 or ECMT8_RS22420
   MetaNetX MNXR80383

171. Lysophospholipase L1 (2-acylglycerophosphoglycerol, n-C12:0) (LPLIPAL1G120), EC 3.1.1.5
   1-Acyl-sn-glycero-3-phosphoglycerol (n-C12:0) + H2O → laurate + Glycerophosphoglycerol + H+  (cytosol)
   Genes: WP_000487654.1 or ECMT8_RS22420
   MetaNetX MNXR94197

172. Glycerophosphodiester phosphodiesterase (Glycerophosphoglycerol) (GPDDA4), EC 3.1.4.46
   Glycerophosphoglycerol + H2O → Glycerol 3-phosphate + Glycerol + H+  (cytosol)
   Genes: (WP_000779084.1 or ECMT8_RS14365 or WP_000073590.1) or ECMT8_RS08735
   MetaNetX MNXR69183

173. Lysophospholipase L1 (2-acylglycerophosphoglycerol, n-C14:0) (LPLIPAL1G140), EC 3.1.1.5
   1-Acyl-sn-glycero-3-phosphoglycerol (n-C14:0) + H2O → Glycerophosphoglycerol + H+ + tetradecanoate (n-C14:0)  (cytosol)
   Genes: WP_000487654.1 or ECMT8_RS22420
   MetaNetX MNXR94198

174. Lysophospholipase L1 (2-acylglycerophosphoglycerol, n-C14:1) (LPLIPAL1G141), EC 3.1.1.5
   1-Acyl-sn-glycero-3-phosphoglycerol (n-C14:1) + H2O → Glycerophosphoglycerol + H+ + tetradecenoate (n-C14:1)  (cytosol)
   Genes: WP_000487654.1 or ECMT8_RS22420
   MetaNetX MNXR94199

175. Lysophospholipase L1 (2-acylglycerophosphoglycerol, n-C16:0) (LPLIPAL1G160), EC 3.1.1.5
   1-Acyl-sn-glycero-3-phosphoglycerol (n-C16:0) + H2O → Glycerophosphoglycerol + H+ + Hexadecanoate (n-C16:0)  (cytosol)
   Genes: WP_000487654.1 or ECMT8_RS22420
   MetaNetX MNXR94200

176. Lysophospholipase L1 (2-acylglycerophosphoglycerol, n-C16:1) (LPLIPAL1G161), EC 3.1.1.5
   1-Acyl-sn-glycero-3-phosphoglycerol (n-C16:1) + H2O → Glycerophosphoglycerol + H+ + Hexadecenoate (n-C16:1)  (cytosol)
   Genes: ECMT8_RS22420 or WP_000487654.1
   MetaNetX MNXR94201

177. Lysophospholipase L1 (2-acylglycerophosphoglycerol, n-C18:0) (LPLIPAL1G180), EC 3.1.1.5
   1-Acyl-sn-glycero-3-phosphoglycerol (n-C18:0) + H2O → Glycerophosphoglycerol + H+ + octadecanoate (n-C18:0)  (cytosol)
   Genes: ECMT8_RS22420 or WP_000487654.1
   MetaNetX MNXR94202

178. Lysophospholipase L1 (2-acylglycerophosphoglycerol, n-C18:1) (LPLIPAL1G181), EC 3.1.1.5
   1-Acyl-sn-glycero-3-phosphoglycerol (n-C18:1) + H2O → Glycerophosphoglycerol + H+ + octadecenoate (n-C18:1)  (cytosol)
   Genes: ECMT8_RS22420 or WP_000487654.1
   MetaNetX MNXR69346

179. Lysophospholipase L2 (2-acylglycerophosphotidate, n-C12:0) (LPLIPAL2A120), EC 3.1.1.5
   2-dodecanoyl-sn-glycerol 3-phosphate + H2O → laurate + Glycerol 3-phosphate + 2 H+  (cytosol)
   Genes: ECMT8_RS22420 or WP_000487654.1
   MetaNetX MNXR69347

180. Lysophospholipase L2 (2-acylglycerophosphotidate, n-C14:0) (LPLIPAL2A140), EC 3.1.1.5
   2-tetradecanoyl-sn-glycerol 3-phosphate + H2O → Glycerol 3-phosphate + 2 H+ + tetradecanoate (n-C14:0)  (cytosol)
   Genes: ECMT8_RS22420 or WP_000487654.1
   MetaNetX MNXR69348

181. Lysophospholipase L2 (2-acylglycerophosphotidate, n-C14:1) (LPLIPAL2A141), EC 3.1.1.5
   2-tetradec-7-enoyl-sn-glycerol 3-phosphate + H2O → Glycerol 3-phosphate + 2 H+ + tetradecenoate (n-C14:1)  (cytosol)
   Genes: ECMT8_RS22420 or WP_000487654.1
   MetaNetX MNXR69349

182. Lysophospholipase L2 (2-acylglycerophosphotidate, n-C16:0) (LPLIPAL2A160), EC 3.1.1.5
   2-hexadecanoyl-sn-glycerol 3-phosphate + H2O → Glycerol 3-phosphate + 2 H+ + Hexadecanoate (n-C16:0)  (cytosol)
   Genes: ECMT8_RS22420 or WP_000487654.1
   MetaNetX MNXR83224

183. Lysophospholipase L2 (2-acylglycerophosphotidate, n-C16:1) (LPLIPAL2A161), EC 3.1.1.5
   2-hexadec-9-enoyl-sn-glycerol 3-phosphate + H2O → Glycerol 3-phosphate + 2 H+ + Hexadecenoate (n-C16:1)  (cytosol)
   Genes: ECMT8_RS22420 or WP_000487654.1
   MetaNetX MNXR80385

184. Lysophospholipase L2 (2-acylglycerophosphotidate, n-C18:0) (LPLIPAL2A180), EC 3.1.1.5
   2-octadecanoyl-sn-glycerol 3-phosphate + H2O → Glycerol 3-phosphate + 2 H+ + octadecanoate (n-C18:0)  (cytosol)
   Genes: WP_000487654.1 or ECMT8_RS22420
   MetaNetX MNXR83225

185. Lysophospholipase L2 (2-acylglycerophosphotidate, n-C18:1) (LPLIPAL2A181), EC 3.1.1.5
   2-octadec-11-enoyl-sn-glycerol 3-phosphate + H2O → Glycerol 3-phosphate + 2 H+ + octadecenoate (n-C18:1)  (cytosol)
   Genes: WP_000487654.1 or ECMT8_RS22420
   MetaNetX MNXR69352

186. Lysophospholipase L2 (2-acylglycerophosphoethanolamine, n-C12:0) (LPLIPAL2E120), EC 3.1.1.5
   2-Acyl-sn-glycero-3-phosphoethanolamine (n-C12:0) + H2O → laurate + sn-Glycero-3-phosphoethanolamine + H+  (cytosol)
   Genes: WP_000487654.1 or ECMT8_RS22420
   MetaNetX MNXR94217

187. Lysophospholipase L2 (2-acylglycerophosphoethanolamine, n-C14:0) (LPLIPAL2E140), EC 3.1.1.5
   2-Acyl-sn-glycero-3-phosphoethanolamine (n-C14:0) + H2O → sn-Glycero-3-phosphoethanolamine + H+ + tetradecanoate (n-C14:0)  (cytosol)
   Genes: ECMT8_RS22420 or WP_000487654.1
   MetaNetX MNXR3312

188. Lysophospholipase L2 (2-acylglycerophosphoethanolamine, n-C14:1) (LPLIPAL2E141), EC 3.1.1.5
   2-Acyl-sn-glycero-3-phosphoethanolamine (n-C14:1) + H2O → sn-Glycero-3-phosphoethanolamine + H+ + tetradecenoate (n-C14:1)  (cytosol)
   Genes: WP_000487654.1 or ECMT8_RS22420
   MetaNetX MNXR94218

189. Lysophospholipase L2 (2-acylglycerophosphoethanolamine, n-C16:0) (LPLIPAL2E160), EC 3.1.1.5
   2-Acyl-sn-glycero-3-phosphoethanolamine (n-C16:0) + H2O → sn-Glycero-3-phosphoethanolamine + H+ + Hexadecanoate (n-C16:0)  (cytosol)
   Genes: WP_000487654.1 or ECMT8_RS22420
   MetaNetX MNXR69370

190. Lysophospholipase L2 (2-acylglycerophosphoethanolamine, n-C16:1) (LPLIPAL2E161), EC 3.1.1.5
   2-Acyl-sn-glycero-3-phosphoethanolamine (n-C16:1) + H2O → sn-Glycero-3-phosphoethanolamine + H+ + Hexadecenoate (n-C16:1)  (cytosol)
   Genes: ECMT8_RS22420 or WP_000487654.1
   MetaNetX MNXR94219

191. Lysophospholipase L2 (2-acylglycerophosphoethanolamine, n-C18:0) (LPLIPAL2E180), EC 3.1.1.5
   2-Acyl-sn-glycero-3-phosphoethanolamine (n-C18:0) + H2O → sn-Glycero-3-phosphoethanolamine + H+ + octadecanoate (n-C18:0)  (cytosol)
   Genes: ECMT8_RS22420 or WP_000487654.1
   MetaNetX MNXR69371

192. Lysophospholipase L2 (2-acylglycerophosphoethanolamine, n-C18:1) (LPLIPAL2E181), EC 3.1.1.5
   2-Acyl-sn-glycero-3-phosphoethanolamine (n-C18:1) + H2O → sn-Glycero-3-phosphoethanolamine + H+ + octadecenoate (n-C18:1)  (cytosol)
   Genes: WP_000487654.1 or ECMT8_RS22420
   MetaNetX MNXR94220

193. Lysophospholipase L2 (2-acylglycerophosphoglycerol, n-C12:0) (LPLIPAL2G120), EC 3.1.1.5
   2-Acyl-sn-glycero-3-phosphoglycerol (n-C12:0) + H2O → laurate + Glycerophosphoglycerol + H+  (cytosol)
   Genes: ECMT8_RS22420 or WP_000487654.1
   MetaNetX MNXR94221

194. Lysophospholipase L2 (2-acylglycerophosphoglycerol, n-C14:0) (LPLIPAL2G140), EC 3.1.1.5
   2-Acyl-sn-glycero-3-phosphoglycerol (n-C14:0) + H2O → Glycerophosphoglycerol + H+ + tetradecanoate (n-C14:0)  (cytosol)
   Genes: WP_000487654.1 or ECMT8_RS22420
   MetaNetX MNXR94222

195. Lysophospholipase L2 (2-acylglycerophosphoglycerol, n-C14:1) (LPLIPAL2G141), EC 3.1.1.5
   2-Acyl-sn-glycero-3-phosphoglycerol (n-C14:1) + H2O → Glycerophosphoglycerol + H+ + tetradecenoate (n-C14:1)  (cytosol)
   Genes: WP_000487654.1 or ECMT8_RS22420
   MetaNetX MNXR94223

196. Lysophospholipase L2 (2-acylglycerophosphoglycerol, n-C16:0) (LPLIPAL2G160), EC 3.1.1.5
   2-Acyl-sn-glycero-3-phosphoglycerol (n-C16:0) + H2O → Glycerophosphoglycerol + H+ + Hexadecanoate (n-C16:0)  (cytosol)
   Genes: WP_000487654.1 or ECMT8_RS22420
   MetaNetX MNXR94224

197. Lysophospholipase L2 (2-acylglycerophosphoglycerol, n-C16:1) (LPLIPAL2G161), EC 3.1.1.5
   2-Acyl-sn-glycero-3-phosphoglycerol (n-C16:1) + H2O → Glycerophosphoglycerol + H+ + Hexadecenoate (n-C16:1)  (cytosol)
   Genes: WP_000487654.1 or ECMT8_RS22420
   MetaNetX MNXR94225

198. Lysophospholipase L2 (2-acylglycerophosphoglycerol, n-C18:0) (LPLIPAL2G180), EC 3.1.1.5
   2-Acyl-sn-glycero-3-phosphoglycerol (n-C18:0) + H2O → Glycerophosphoglycerol + H+ + octadecanoate (n-C18:0)  (cytosol)
   Genes: ECMT8_RS22420 or WP_000487654.1
   MetaNetX MNXR94226

199. Lysophospholipase L2 (2-acylglycerophosphoglycerol, n-C18:1) (LPLIPAL2G181), EC 3.1.1.5
   2-Acyl-sn-glycero-3-phosphoglycerol (n-C18:1) + H2O → Glycerophosphoglycerol + H+ + octadecenoate (n-C18:1)  (cytosol)
   Genes: ECMT8_RS22420 or WP_000487654.1
   MetaNetX MNXR94227

200. Serine-phosphoethanolamine ethanolaminephosphohydrolase (SERPEAPH)
   H2O + Serine phosphoethanolamine ⇌ O-phosphonatoethanaminium(1-) + H+ + L-serine  (cytosol)
   Genes: ECMT8_RS20260

201. Phosphoethanolamine Cytidyltransferase (PETHCT), EC 2.7.7.14
   CTP + O-phosphonatoethanaminium(1-) + H+ → CDP-ethanolamine(1-) + Diphosphate  (cytosol)
   Genes: ECMT8_RS17300
   Rhea 24595; KEGG R02038; MetaNetX MNXR102498

202. Alkyl Acylglycerol Phosphoethanolamine Transferase (AGLPET)
   1-alkyl 2-acylglycerol + CDP-ethanolamine(1-) + H+ → 1-alkyl 2-acylglycerol 3-phosphoethanolamine + CMP + H2O  (cytosol)
   Genes: ECMT8_RS04545 or WP_000964131.1

203. S-Adenosyl-L-Methionine:Ethanolamine-Phosphate N-Methyltransferase (r0480), EC 2.1.1.103
   S-Adenosyl-L-methionine + O-phosphonatoethanaminium(1-) ⇌ N-methylethanolaminium phosphate(1-) + S-Adenosyl-L-homocysteine + H+  (cytosol)
   Genes: WP_000139060.1
   KEGG R02037; MetaNetX MNXR105345

204. CTP:N-methylethanolamine-phosphate cytidylyltransferase (MEAPCT)
   N-methylethanolaminium phosphate(1-) + CTP + H+ ⇌ CDP-N-methylethanolamine + Diphosphate  (cytosol)
   Genes: WP_000246138.1 or ECMT8_RS18695